One subsystem of AGORA2 Escherichia coli TW14425, a genome-scale metabolic model of Escherichia coli TW14425, version 2.01: 8 reactions and 10 genes.

1. Adenosine phosphosulfate reductase (Menaquinol), EC 1.8.4.8
   Menaquinol 8 + Phosphoadenosine phosphosulfate → 2 H+ + Menaquinone 8 + adenosine 3,5-bismonophosphate(4-) + Sulfite  (cytosol)
   Genes: 913087.3.2654_12.peg

2. sulfite reductase (NADPH2), EC 1.8.1.2
   5 H+ + 3 NADPH + Sulfite → 3 H2O + Hydrogen sulfide + 3 NADP+  (cytosol)
   Genes: 913087.3.2655_14.peg or 913087.3.2656_15.peg

3. Thiosulfate Sulfurtransferase, EC 2.8.1.1
   hydrogen cyanide + thiosulfate(2-) ⇌ H+ + Sulfite + thiocyanate  (cytosol)
   Genes: TW14425_RS0106935

4. Sulfate adenyltransferase, EC 2.7.7.4
   ATP + GTP + H2O + sulfate → 5-adenylyl sulfate(2-) + GDP + phosphate + Diphosphate  (cytosol)
   Genes: TW14425_RS0113130 and TW14425_RS0113135

5. Taurine dioxygenase, EC 1.14.11.17
   2-Oxoglutarate + O2 + Taurine → Aminoacetaldehyde + CO2 + H+ + Sulfite + Succinate  (cytosol)
   Genes: TW14425_RS0125060

6. FMN-dependent monooxygenase taurine
   Reduced FMN + O2 + Taurine → Aminoacetaldehyde + FMN + H2O + H+ + Sulfite  (cytosol)
   Genes: TW14425_RS0104075

7. AMP,sulfite:thioredoxin-disulfide oxidoreductase(adenosine-5-phosphosulfate-forming), EC 1.8.4.10
   H2O + Phosphoadenosine phosphosulfate + Reduced thioredoxin → AMP + 2 H+ + phosphate + Sulfite + Oxidized thioredoxin  (cytosol)
   Genes: unknown gene and TW14425_RS0113190

8. Thioredoxin reductase (EC 1.8.1.9)
   H+ + NADPH + Oxidized thioredoxin ⇌ NADP+ + Reduced thioredoxin  (cytosol)
   Genes: TW14425_RS0104315

Subsystem: Sulfur metabolism